Inorganic Ion Transport and Metabolism in Collinsella stercoris DSM 13279
Subsystem of EMBL GEMs Collinsella stercoris DSM 13279, a genome-scale metabolic model of Collinsella stercoris DSM 13279. It holds 30 reactions and 11 genes.
The model file names no subsystems; reactions are grouped by the subsystem or pathway that their identifiers have in BiGG, VMH, KEGG or MetaCyc, so a group may be only a fragment of its pathway.

reaction | equation | compartment | EC | gene rule | PMID
CAt6pp: Calcium / sodium antiporter (1:1) | Calcium [cytosol] + Sodium [periplasm] ⇌ Sodium [cytosol] + Calcium [periplasm] | several | - | NQ498_RS00840 [WP_006720978_1] | -
CLt3_2pp: Chloride transport out via proton antiport (2:1) (periplasm) | H+ [cytosol] + 2 Chloride [periplasm] → 2 Chloride [cytosol] + H+ [periplasm] | several | - | NQ498_RS10085 [WP_006721560_1] | -
FEENTERabcpp: Fe-enterobactin transport via ABC system (periplasm) | ATP [cytosol] + H2O [cytosol] + Fe-enterobactin [periplasm] → ADP [cytosol] + Fe-enterobactin [cytosol] + H+ [cytosol] + Phosphate [cytosol] | several | 3.6.3.34 | - | -
FEENTERR1: Fe-enterobactin reduction (Fe(III)-unloading) | FADH2 + 2 Fe-enterobactin → 2 Enterochelin + FAD + 2 Fe2+ + 2 H+ | cytosol | - | - | -
FE2t3pp: Iron (Fe+2) transport out via proton antiport (periplasm) | Fe2+ [cytosol] + H+ [periplasm] → H+ [cytosol] + Fe2+ [periplasm] | several | - | NQ498_RS06715 [WP_040360532_1] | -
FE2tpp: Iron (+2) transport in via permease (no H+) | Fe2+ [periplasm] → Fe2+ [cytosol] | several | - | NQ498_RS05295 [WP_040360617_1] | -
FEENTERtex: Enterochelin transport (secretion periplasm) | Enterochelin [periplasm] + H+ [periplasm] → H+ [cytosol] + Enterochelin [extracellular space] | several | - | - | -
Kt2pp: Potassium transport in via proton symport (periplasm) | H+ [periplasm] + Potassium [periplasm] → H+ [cytosol] + Potassium [cytosol] | several | - | NQ498_RS03915 [WP_006721940_1] | -
MG2uabcpp: Magnesium (Mg+2) ABC transporter (ubtake, periplasm) | ATP [cytosol] + H2O [cytosol] + Magnesium [periplasm] → ADP [cytosol] + H+ [cytosol] + Magnesium [cytosol] + Phosphate [cytosol] | several | 3.6.3.2 | NQ498_RS04455 [WP_006719386_1] or WP_006722058.1 | -
NH4tpp: Ammonia reversible transport (periplasm) | Ammonium [periplasm] ⇌ Ammonium [cytosol] | several | - | none (spontaneous) | -
PIt2rpp: Phosphate reversible transport via symport (periplasm) | H+ [periplasm] + Phosphate [periplasm] ⇌ H+ [cytosol] + Phosphate [cytosol] | several | - | WP_040361609.1 | -
SALCHS4FEabcpp: Salmochelin S4 Fe III transport via ABC system periplasm | ATP [cytosol] + H2O [cytosol] + Salmochelin-S4-Fe-III [periplasm] → ADP [cytosol] + H+ [cytosol] + Phosphate [cytosol] + Salmochelin-S4-Fe-III [cytosol] | several | - | - | -
SALCHS4FER1: Salmochelin S4 Fe III reduction Fe III unloading | FADH2 + 2 Salmochelin-S4-Fe-III → FAD + 2 Fe2+ + 2 H+ + 2 Salmochelin-S4 | cytosol | - | - | -
SALCHS4tex: Salmochelin S4 transport secretion periplasm | H+ [periplasm] + Salmochelin-S4 [periplasm] → H+ [cytosol] + Salmochelin-S4 [extracellular space] | several | - | - | -
CD2abcpp: Cadmium (Cd+2) ABC transporter (periplasm) | ATP [cytosol] + Cadmium [cytosol] + H2O [cytosol] → ADP [cytosol] + H+ [cytosol] + Phosphate [cytosol] + Cadmium [periplasm] | several | 3.6.3.46 | NQ498_RS00100 [WP_006722005_1] | -
CD2tpp: Cadmium (+2) transport in via permease (no H+) | Cadmium [periplasm] → Cadmium [cytosol] | several | - | NQ498_RS05295 [WP_040360617_1] | -
CD2t3pp: Cadmium (Cd+2) transport out via proton antiport (periplasm) | Cadmium [cytosol] + H+ [periplasm] → H+ [cytosol] + Cadmium [periplasm] | several | - | NQ498_RS06715 [WP_040360532_1] | -
COBALT2abcpp: Cobalt (Co+2) ABC transporter (periplasm) | ATP [cytosol] + Co2+ [cytosol] + H2O [cytosol] → ADP [cytosol] + H+ [cytosol] + Phosphate [cytosol] + Co2+ [periplasm] | several | - | NQ498_RS00100 [WP_006722005_1] | -
COBALT2tpp: Cobalt transport in via permease (no H+) | Co2+ [periplasm] → Co2+ [cytosol] | several | - | NQ498_RS05295 [WP_040360617_1] | -
COBALT2t3pp: Cobalt (Co+2) transport out via proton antiport (periplasm) | Co2+ [cytosol] + H+ [periplasm] → H+ [cytosol] + Co2+ [periplasm] | several | - | NQ498_RS06715 [WP_040360532_1] | -
CU2abcpp: Copper (Cu+2) ABC transporter (periplasm) | ATP [cytosol] + Cu2+ [cytosol] + H2O [cytosol] → ADP [cytosol] + H+ [cytosol] + Phosphate [cytosol] + Cu2+ [periplasm] | several | 3.6.3.4 | NQ498_RS00100 [WP_006722005_1] or NQ498_RS07545 [WP_040360563_1] | -
CU2tpp: Copper transport in via permease (no H+) | Cu2+ [periplasm] → Cu2+ [cytosol] | several | - | NQ498_RS05295 [WP_040360617_1] | -
MN2t3pp: Manganese (Mn+2) transport out via proton antiport (periplasm) | Mn2+ [cytosol] + H+ [periplasm] → H+ [cytosol] + Mn2+ [periplasm] | several | - | NQ498_RS06715 [WP_040360532_1] | -
MN2tpp: Manganese transport in via permease (no H+) | Mn2+ [periplasm] → Mn2+ [cytosol] | several | - | NQ498_RS05295 [WP_040360617_1] | -
NI2abcpp: Nickle (Ni+2) ABC transporter (periplasm) | ATP [cytosol] + H2O [cytosol] + Nickel [cytosol] → ADP [cytosol] + H+ [cytosol] + Phosphate [cytosol] + Nickel [periplasm] | several | 3.6.3.24 | NQ498_RS00100 [WP_006722005_1] | -
NI2uabcpp: Nickel transport via ABC system (uptake, periplasm) | ATP [cytosol] + H2O [cytosol] + Nickel [periplasm] → ADP [cytosol] + H+ [cytosol] + Nickel [cytosol] + Phosphate [cytosol] | several | 3.6.3.24 | WP_006722058.1 | -
NI2t3pp: Nickle (Ni+2) transport out via proton antiport (periplasm) | Nickel [cytosol] + H+ [periplasm] → H+ [cytosol] + Nickel [periplasm] | several | - | NQ498_RS06715 [WP_040360532_1] | -
ZN2abcpp: Zinc (Zn+2) ABC transporter, efflux (periplasm) | ATP [cytosol] + H2O [cytosol] + Zinc [cytosol] → ADP [cytosol] + H+ [cytosol] + Phosphate [cytosol] + Zinc [periplasm] | several | 3.6.3.5 | NQ498_RS00100 [WP_006722005_1] or NQ498_RS00105 [WP_006722006_1] | -
ZN2tpp: Zinc transport in via permease (no H+) | Zinc [periplasm] → Zinc [cytosol] | several | - | NQ498_RS05295 [WP_040360617_1] | -
ZN2t3pp: Zinc (Zn+2) transport out via proton antiport (periplasm) | Zinc [cytosol] + H+ [periplasm] → H+ [cytosol] + Zinc [periplasm] | several | - | NQ498_RS06715 [WP_040360532_1] | -